B_producta (DriesClose/Validation-PaRMMoSaHN): C4 photosynthetic carbon assimilation cycle, NADP-ME type
Organism: an organism or community that the file does not name
6 reactions and 8 genes.

- H+ + H2CO3 <=> H2O + CO2 in the cytosol. carbonate hydro-lyase (carbon-dioxide-forming) (EC 4.2.1.1), no gene assigned.
- NADP + L-Malate => CO2 + Pyruvate + NADPH in the cytosol. (S)-Malate:NADP+ oxidoreductase(oxaloacetate-decarboxylating) (EC 1.1.1.40), encoded by OCPOBL_17460 or OCPOBL_24755.
- Phosphate + Pyruvate + ATP => PPi + 2 H+ + AMP + Phosphoenolpyruvate in the cytosol. ATP:pyruvate,phosphate phosphotransferase (EC 2.7.9.1), encoded by OCPOBL_02705.
- H2O + CO2 + Phosphoenolpyruvate => Phosphate + H+ + Oxaloacetate in the cytosol. phosphate:oxaloacetate carboxy-lyase (adding phosphate;phosphoenolpyruvate-forming) (EC 4.1.1.31), no gene assigned.
- H+ + Oxaloacetate => CO2 + Pyruvate in the cytosol. oxaloacetate carboxy-lyase (pyruvate-forming) (EC 4.1.1.112, 4.1.1.3, 7.2.4.2), encoded by ((OCPOBL_02505 or OCPOBL_06165 or OCPOBL_20970) and OCPOBL_06160) or OCPOBL_17460 or OCPOBL_24755.
- NADP + L-Malate <=> H+ + NADPH + Oxaloacetate in the cytosol. (S)-Malate:NADP+ oxidoreductase (EC 1.1.1.82), encoded by OCPOBL_11425.

Genes: OCPOBL_02705, OCPOBL_17460, OCPOBL_24755, OCPOBL_02505, OCPOBL_06165, OCPOBL_20970, OCPOBL_06160, OCPOBL_11425